guanine and guanosine salvage II in an organism or community that the file does not name
Subsystem of GCA_010669225.1 (dienerlab/2026_strain_course), a genome-scale metabolic model of an organism or community that the file does not name. It holds 7 reactions and 2 genes.

1. AMP:diphosphate phospho-D-ribosyltransferase, EC 2.4.2.8
   PRPP + Adenine => PPi + H+ + AMP  (cytosol)
   Genes: CP048627_1_1801
   KEGG R00190; MetaNetX MNXR95482

2. IMP:diphosphate phospho-D-ribosyltransferase, EC 2.4.2.8
   PRPP + HYXN => PPi + H+ + IMP  (cytosol)
   Genes: CP048627_1_1801
   KEGG R01132; MetaNetX MNXR100752

3. GMP:diphosphate 5-phospho-alpha-D-ribosyltransferase, EC 2.4.2.22
   PRPP + Guanine => PPi + H+ + GMP  (cytosol)
   Genes: CP048627_1_1801
   KEGG R01229; MetaNetX MNXR100409

4. XMP:pyrophosphate phosphoribosyltransferase, EC 2.4.2.22
   PRPP + XAN => PPi + H+ + XMP  (cytosol)
   Genes: CP048627_1_1707 or CP048627_1_1801
   KEGG R02142; MetaNetX MNXR105243

5. 6-thioinosine 5'-monophosphate:diphosphate phospho-D-ribosyltransferase, EC 2.4.2.8
   PRPP + Mercaptopurine <=> PPi + 6-Thioinosine 5'-monophosphate  (cytosol)
   Genes: CP048627_1_1801
   KEGG R08237; MetaNetX MNXR95099

6. 6-methylthiopurine 5'-monophosphate ribonucleotide:diphosphate phospho-D-ribosyltransferase, EC 2.4.2.8
   PRPP + 6-Methylmercaptopurine => PPi + 6-Methylthioinosine-5'-monophosphate  (cytosol)
   Genes: CP048627_1_1801
   KEGG R08238; MetaNetX MNXR111796

7. 6-thioguanosine monophosphate:diphosphate phospho-D-ribosyltransferase, EC 2.4.2.8
   PRPP + Thioguanine <=> PPi + 6-Thioguanosine monophosphate  (cytosol)
   Genes: CP048627_1_1801
   KEGG R08245; MetaNetX MNXR104799

Genes: CP048627_1_1801, CP048627_1_1707